akk_GCF_018847015.1 (Zhangjyfree/fast-mic-manuscript): L-cysteine biosynthesis VII (from S-sulfo-L-cysteine)
Organism: an organism or community that the file does not name
5 reactions and 2 genes.

1. acetyl-CoA:L-serine O-acetyltransferase (rxn00423_c0), EC 2.3.1.30
   Acetyl-CoA + L-Serine => CoA + O-Acetyl-L-serine  (cytosol)
   Genes: NZ_CP072018_1_1333

2. O3-Acetyl-L-serine acetate-lyase (adding hydrogen sulfide) (rxn02246_c0), EC 2.5.1.47
   O-Acetyl-L-serine + H2S2O3 <=> H+ + Acetate + S-sulfocysteine  (cytosol)
   Genes: NZ_CP072018_1_2232

3. Glutathione:protein-disulfide oxidoreductase (rxn06256_c0), EC 1.8.4.2
   2 GSH + Insulin <=> Oxidized glutathione + Insulin dithiol  (cytosol)

4. Glutathione:protein-disulfide oxidoreductase (rxn06527_c0), EC 1.8.4.2
   Oxidized glutathione + Protein dithiol <=> 2 GSH + Protein disulfide  (cytosol)

5. glutaredoxin reductase (rxn08670_c0), EC 1.8.4.2
   2 GSH + glutaredoxin (oxidized) <=> Oxidized glutathione + glutaredoxin (reduced)  (cytosol)